One subsystem of Escherichia coli str. K-12 substr. MG1655 (brsynth/rpExtractSink), a genome-scale metabolic model of Escherichia coli K-12: 42 reactions and 20 genes.
The model file names no subsystems; reactions are grouped by the subsystem or pathway that their identifiers have in BiGG, VMH, KEGG or MetaCyc, so a group may be only a fragment of its pathway.

- AMP + ATP ⇌ 2 ADP in the cytoplasm. R28766662 (EC 2.7.4.3), encoded by KAD_ECOLI.
- guanine + 5-phospho-alpha-D-ribose 1-diphosphate → diphosphate + GMP in the cytoplasm. R36C11FB5 (EC 2.4.2.22, 2.4.2.7, 2.4.2.8), encoded by HPRT_ECOLI or XGPT_ECOLI.
- GMP + ATP ⇌ GDP + ADP in the cytoplasm. R455A49C3 (EC 2.7.4.8), encoded by KGUA_ECOLI.
- GMP + H2O → guanosine + phosphate in the cytoplasm. RA22B3905 (EC 3.1.3.5), encoded by SURE_ECOLI.
- guanine + alpha-D-ribose 1-phosphate ⇌ guanosine + phosphate in the cytoplasm. R552B9837 (EC 2.4.2.1, 2.4.2.15), encoded by DEOD_ECOLI or XAPA_ECOLI.
- ATP + guanosine → H(+) + GMP + ADP in the cytoplasm. R821343E1 (EC 2.7.1.73), encoded by INGK_ECOLI.
- H2O + XMP → xanthosine + phosphate in the periplasmic space. R40B289AD (EC 3.1.3.5), encoded by APHA_ECOLI or USHA_ECOLI.
- GMP + H2O → guanosine + phosphate in the periplasmic space. R432859D4 (EC 3.1.3.5), encoded by APHA_ECOLI or USHA_ECOLI.
- IMP + H2O → inosine + phosphate in the periplasmic space. R4F682028 (EC 3.1.3.5, 3.1.3.99), encoded by APHA_ECOLI or USHA_ECOLI.
- 2-deoxy-D-ribose 1-phosphate + guanine ⇌ 2'-deoxyguanosine + phosphate in the cytoplasm. R5A5D106D (EC 2.4.2.1, 2.4.2.4), encoded by DEOD_ECOLI or XAPA_ECOLI.
- H(+) + H2O + guanine → NH4(+) + xanthine in the cytoplasm. R77447400 (EC 3.5.4.3), encoded by GUAD_ECOLI.
- xanthine + 5-phospho-alpha-D-ribose 1-diphosphate → diphosphate + XMP in the cytoplasm. R62A6333 (EC 2.4.2.22), encoded by XGPT_ECOLI.
- H2O + XMP → xanthosine + phosphate in the cytoplasm. RE502D1FD (EC 3.1.3.5), encoded by SURE_ECOLI.
- H2O + xanthosine → xanthine + D-ribose in the cytoplasm. R86A29F14 (EC 3.2.2.1), encoded by RIHC_ECOLI.
- xanthine + alpha-D-ribose 1-phosphate ⇌ xanthosine + phosphate in the cytoplasm. RB5189393 (EC 2.4.2.-, 2.4.2.1), encoded by XAPA_ECOLI.
- AMP + H2O → adenosine + phosphate in the periplasmic space. R7E2E7140 (EC 3.1.3.5), encoded by APHA_ECOLI or USHA_ECOLI.
- ATP + dGMP ⇌ dGDP + ADP in the cytoplasm. R815BFA1D (EC 2.7.4.12, 2.7.4.13, 2.7.4.8), encoded by KGUA_ECOLI.
- H2O + dAMP → 2'-deoxyadenosine + phosphate in the periplasmic space. R85F605B7 (EC 3.1.3.5, 3.1.3.89), encoded by APHA_ECOLI or USHA_ECOLI.
- 3'-AMP + H2O → adenosine + phosphate in the periplasmic space. R91C4DFB8 (EC 3.1.3.6), encoded by CPDB_ECOLI.
- H2O + dGMP → 2'-deoxyguanosine + phosphate in the cytoplasm. R96A43781 (EC 3.1.3.5, 3.1.3.89), encoded by 5DNU_ECOLI or SURE_ECOLI.
- AMP + H2O → adenosine + phosphate in the cytoplasm. RC16F2CB0 (EC 3.1.3.5), encoded by SURE_ECOLI.
- adenine + alpha-D-ribose 1-phosphate ⇌ adenosine + phosphate in the cytoplasm. R44757C01 (EC 2.4.2.1), encoded by DEOD_ECOLI.
- H2O + adenosine → adenine + D-ribose in the cytoplasm. R54EE4D23 (EC 3.2.2.1, 3.2.2.7, 3.2.2.8), encoded by RIHC_ECOLI.
- 2-deoxy-D-ribose 1-phosphate + adenine ⇌ 2'-deoxyadenosine + phosphate in the cytoplasm. R156511C (EC 2.4.2.1, 2.4.2.4), encoded by DEOD_ECOLI.
- H(+) + H2O + 2'-deoxyadenosine → NH4(+) + 2'-deoxyinosine in the cytoplasm. R4BA51054 (EC 3.5.4.4), encoded by ADD_ECOLI.
- 2-deoxy-D-ribose 1-phosphate + hypoxanthine ⇌ phosphate + 2'-deoxyinosine in the cytoplasm. RAB7F323F (EC 2.4.2.1, 2.4.2.4), encoded by DEOD_ECOLI or XAPA_ECOLI.
- H(+) + adenine + H2O → NH4(+) + hypoxanthine in the cytoplasm. R9C45651E (EC 3.5.4.2), encoded by ADEC_ECOLI.
- hypoxanthine + alpha-D-ribose 1-phosphate ⇌ inosine + phosphate in the cytoplasm. R4EA4F2F7 (EC 2.4.2.1, 2.4.2.15), encoded by DEOD_ECOLI or XAPA_ECOLI.
- ATP + inosine → H(+) + IMP + ADP in the cytoplasm. R121989DB (EC 2.7.1.73), encoded by INGK_ECOLI.
- IMP + H2O + NAD(+) → H(+) + NADH + XMP in the cytoplasm. R66288949 (EC 1.1.1.205), encoded by IMDH_ECOLI.
- IMP + H2O → inosine + phosphate in the cytoplasm. R8796A875 (EC 3.1.3.5, 3.1.3.99), encoded by SURE_ECOLI.
- H2O + inosine → hypoxanthine + D-ribose in the cytoplasm. RF9CBCBAA (EC 3.2.2.1, 3.2.2.2, 3.2.2.8), encoded by RIHC_ECOLI.
- hypoxanthine + 5-phospho-alpha-D-ribose 1-diphosphate → diphosphate + IMP in the cytoplasm. R5714A26 (EC 2.4.2.8), encoded by HPRT_ECOLI or XGPT_ECOLI.
- adenine + 5-phospho-alpha-D-ribose 1-diphosphate → diphosphate + AMP in the cytoplasm. RCB51EE07 (EC 2.4.2.7, 2.4.2.8), encoded by APT_ECOLI.
- H(+) + H2O + adenosine → NH4(+) + inosine in the cytoplasm. R973F82C0 (EC 3.5.4.4), encoded by ADD_ECOLI.
- adenosine + ATP → H(+) + AMP + ADP in the cytoplasm. RCA3AEEE9 (EC 2.7.1.20, 2.7.1.74), encoded by KAD_ECOLI.
- ATP + GDP ⇌ GTP + ADP in the cytoplasm. RC2D8CC50 (EC 2.7.4.6), encoded by KAD_ECOLI or NDK_ECOLI.
- H2O + dGTP → H(+) + triphosphate + 2'-deoxyguanosine in the cytoplasm. RC7CCC580 (EC 3.1.5.1), encoded by DGTP_ECOLI.
- dADP + ADP ⇌ ATP + dAMP in the cytoplasm. RD1F58F26 (EC 2.7.4.11, 2.7.4.13, 2.7.4.3), encoded by KAD_ECOLI.
- H2O + dAMP → 2'-deoxyadenosine + phosphate in the cytoplasm. R797FEAF7 (EC 3.1.3.5, 3.1.3.89), encoded by 5DNU_ECOLI or SURE_ECOLI.
- H2O + dGMP → 2'-deoxyguanosine + phosphate in the periplasmic space. RF6B64CF0 (EC 3.1.3.5, 3.1.3.89), encoded by APHA_ECOLI or USHA_ECOLI.
- H2O + 3'-GMP → guanosine + phosphate in the periplasmic space. RFB2140F8 (EC 3.1.3.6), encoded by CPDB_ECOLI.

Genes: INGK_ECOLI, DEOD_ECOLI, KAD_ECOLI, HPRT_ECOLI, XGPT_ECOLI, APHA_ECOLI, USHA_ECOLI, KGUA_ECOLI, ADD_ECOLI, XAPA_ECOLI, RIHC_ECOLI, IMDH_ECOLI, GUAD_ECOLI, 5DNU_ECOLI, SURE_ECOLI, CPDB_ECOLI, ADEC_ECOLI, NDK_ECOLI, DGTP_ECOLI, APT_ECOLI

Subsystem: seed:Purine conversions/GMP to Guanine